One subsystem of 1768.0 (lanl/friendlyNets), a genome-scale metabolic model of Mycobacterium kansasii: 12 reactions and 11 genes.
The model file names no subsystems; reactions are grouped by the subsystem or pathway that their identifiers have in BiGG, VMH, KEGG or MetaCyc, so a group may be only a fragment of its pathway.

1. (R)-2,3-Dihydroxy-3-methylpentanoate:NADP+ oxidoreductase (isomerizing), EC 1.1.1.86
   2,3-Dihydroxy-3-methylvalerate + NADP <=> (R)-3-Hydroxy-3-methyl-2-oxopentanoate + NADPH + H+  (cytosol)
   Genes: WP_099185093.1

2. L-Valine:pyruvate aminotransferase, EC 2.6.1.66
   L-Valine + Pyruvate <=> L-Alanine + 3-Methyl-2-oxobutanoate  (cytosol)
   Genes: WP_023368454.1

3. acetyl-CoA:3-methyl-2-oxobutanoate C-acetyltransferase (thioester-hydrolysing, carboxymethyl-forming), EC 2.3.3.13, 4.1.3.12
   H2O + Acetyl-CoA + 3-Methyl-2-oxobutanoate => 2-Isopropylmalate + CoA + H+  (cytosol)
   Genes: WP_036394421.1

4. 2-Isopropylmalate hydro-lyase, EC 4.2.1.33
   2-Isopropylmalate <=> H2O + 2-Isopropylmaleate  (cytosol)
   Genes: WP_023372191.1 or (WP_023372191.1 and (WP_023365835.1 or WP_023372190.1)) or WP_023365835.1 or WP_023372190.1

5. 3-Isopropylmalate hydro-lyase, EC 4.2.1.33
   3-Isopropylmalate <=> 2-Isopropylmaleate + H2O  (cytosol)
   Genes: WP_023372191.1 or (WP_023372191.1 and (WP_023365835.1 or WP_023372190.1)) or WP_023365835.1 or WP_023372190.1

6. 3-Isopropylmalate:NAD+ oxidoreductase, EC 1.1.1.85
   NAD + 3-Isopropylmalate <=> 2-isopropyl-3-oxosuccinate + NADH + H+  (cytosol)
   Genes: WP_023372180.1

7. 2-Oxo-4-methyl-3-carboxypentanoate decarboxylation
   H+ + 2-isopropyl-3-oxosuccinate => CO2 + 4MOP  (cytosol)

8. (R)-2,3-Dihydroxy-3-methylpentanoate hydro-lyase, EC 4.2.1.9
   2,3-Dihydroxy-3-methylvalerate => H2O + 3MOP  (cytosol)
   Genes: WP_023369633.1

9. (2R,3S)-3-methylmalate:NAD+ oxidoreductase, EC 1.1.1.85
   NADH + CO2 + 2-Oxobutyrate <=> D-erythro-3-Methylmalate + NAD  (cytosol)
   Genes: WP_023372180.1

10. (R)-2,3-Dihydroxy-3-methylbutanoate:NADP+ oxidoreductase (isomerizing), EC 1.1.1.86
   NADP + 2,3-Dihydroxy-isovalerate <=> 2-Oxo-3-hydroxyisovalerate + NADPH + H+  (cytosol)
   Genes: WP_099185093.1

11. pyruvate:2-oxobutanoate acetaldehydetransferase (decarboxylating), EC 2.2.1.6
   Pyruvate + H+ + 2-Oxobutyrate => 2-Aceto-2-hydroxybutanoate + CO2  (cytosol)
   Genes: WP_023372174.1 or WP_023372173.1 or WP_023372750.1

12. (S)-2-Aceto-2-hydroxybutanoate:NADP+ oxidoreductase (isomerizing), EC 1.1.1.86, 5.4.99.3
   2-Aceto-2-hydroxybutanoate => (R)-3-Hydroxy-3-methyl-2-oxopentanoate  (cytosol)

Genes: WP_036394421.1, WP_099185093.1, WP_023368454.1, WP_023372191.1, WP_023365835.1, WP_023372190.1, WP_023372180.1, WP_023369633.1, WP_023372174.1, WP_023372173.1, WP_023372750.1

Subsystem: Valine, leucine and isoleucine biosynthesis